One subsystem of AGORA 1.03 Propionibacterium jensenii DSM 20535, a genome-scale metabolic model of Propionibacterium jensenii DSM 20535: 151 reactions and 109 genes.

- ATP + Water => ADP + proton + hydrogenphosphate in the cytosol. Demand for ATP, Cytosolic, no gene assigned.
- => DNA replication in the cytosol. DNA replication, encoded by g.207245.CDS.1848 and g.207245.CDS.2422 and unknown gene and g.207245.CDS.1591 and g.207245.CDS.2125 and g.207245.CDS.1871 and g.207245.CDS.142 and unknown gene and g.207245.CDS.769 and g.207245.CDS.39 and unknown gene and g.207245.CDS.2613 and g.207245.CDS.761 and unknown genes and g.207245.CDS.2505 and g.207245.CDS.2500 and (g.207245.CDS.1645 or g.207245.CDS.2156 or g.207245.CDS.584) and unknown gene and (g.207245.CDS.1166 or g.207245.CDS.1287) and g.207245.CDS.1239 and g.207245.CDS.1323.
- => Protein biosynthesis in the cytosol. Protein biosynthesis, encoded by g.207245.CDS.908 and g.207245.CDS.780 and g.207245.CDS.2721 and g.207245.CDS.217 and (g.207245.CDS.614 or g.207245.CDS.1154) and g.207245.CDS.1349 and g.207245.CDS.225 and g.207245.CDS.660 and g.207245.CDS.13 and g.207245.CDS.990 and g.207245.CDS.1311 and g.207245.CDS.1701 and (g.207245.CDS.279 or g.207245.CDS.0) and g.207245.CDS.407 and g.207245.CDS.827 and g.207245.CDS.745 and unknown gene and g.207245.CDS.349 and (g.207245.CDS.974 or g.207245.CDS.652) and g.207245.CDS.1064 and g.207245.CDS.2011 and g.207245.CDS.641 and g.207245.CDS.1960 and g.207245.CDS.3 and g.207245.CDS.150 and g.207245.CDS.849 and g.207245.CDS.615 and unknown gene and g.207245.CDS.1896 and g.207245.CDS.426 and g.207245.CDS.1231 and g.207245.CDS.229 and g.207245.CDS.1434 and g.207245.CDS.2207 and g.207245.CDS.71 and g.207245.CDS.36 and g.207245.CDS.775 and g.207245.CDS.2716 and (g.207245.CDS.868 or g.207245.CDS.423) and (g.207245.CDS.2339 or g.207245.CDS.1791) and g.207245.CDS.613 and g.207245.CDS.1190 and g.207245.CDS.266 and g.207245.CDS.2533 and g.207245.CDS.434 and g.207245.CDS.119 and g.207245.CDS.323 and g.207245.CDS.2182 and (g.207245.CDS.772 or g.207245.CDS.113) and g.207245.CDS.1487 and unknown gene and g.207245.CDS.782 and g.207245.CDS.906 and g.207245.CDS.77 and g.207245.CDS.565 and g.207245.CDS.484 and g.207245.CDS.2265 and g.207245.CDS.510 and g.207245.CDS.911 and g.207245.CDS.666 and g.207245.CDS.628 and g.207245.CDS.723 and g.207245.CDS.752 and g.207245.CDS.374 and g.207245.CDS.236 and g.207245.CDS.2429 and g.207245.CDS.345 and g.207245.CDS.573 and g.207245.CDS.1105 and g.207245.CDS.133 and g.207245.CDS.2193 and g.207245.CDS.318 and g.207245.CDS.2738 and g.207245.CDS.979 and unknown gene and g.207245.CDS.227 and g.207245.CDS.697.
- => RNA transcription in the cytosol. RNA transcription, encoded by g.207245.CDS.2605 and g.207245.CDS.957 and g.207245.CDS.893 and unknown gene and g.207245.CDS.432 and g.207245.CDS.344 and (g.207245.CDS.2183 or g.207245.CDS.60 or g.207245.CDS.1861) and unknown genes and g.207245.CDS.845 and unknown gene and g.207245.CDS.555 and g.207245.CDS.1845.
Boundary reactions, cytosol, leaves the system: 2-(Hydroxymethyl)phenol; 5-Methylthio-D-ribose; L-homocysteine.
Boundary reactions, cytosol, both ways: 4,5-dihydroxy-2,3-pentanedione; Produced biomass.
Boundary reactions, extracellular space, both ways: 2-Hydroxyphenylacetate; 3-methyl-2-oxopentanoate; 4-Aminobenzoate; 4-hydroxybenzoate; L-cysteate(1-); acetate; acetaldehyde; N-acetyl-D-glucosamine; 2-Oxoglutarate; D-alanine; L-alanine; L-alanyl-L-aspartate; L-alanyl-L-glutamine; L-alanyl-L-glutamate; L-alanylglycine; L-alanyl-L-histidine; L-alanyl-L-leucine; L-alanyl-L-threonine; Allantoin; AMP; Arbutin; L-argininium(1+); L-asparagine; arsenite; arsenate; L-aspartate(1-); Biotin; butanesulfonate; calcium(2+); Cadmium; L-cysteinylglycine; Choline; Citrate; Chloride; carbon dioxide; Co2+; cytosine; Cu2+; L-cysteine; Deoxycytidine; 2-deoxy-D-ribose; ethanesulfonate; Fe2+; Fe3+; Folate; Formate; D-Fructose; D-Galactose; galactitol; D-Glucosamine; glycolaldehyde; D-glucose; L-glutamine; L-glutamate(1-); Glycine; Glycyl-L-asparagine; Glycyl-L-aspartate; glycine betaine; Glycerol; Glycerol 3-phosphate; Gly-Cys; Glycyl-L-glutamine; Glycyl-L-glutamate; Glycylleucine; Glycyl-L-methionine; Glycylphenylalanine; Glycylproline; Glycyl-L-tyrosine; Guanine; proton; Water; hexanesulfonate; Hg2+; L-histidine; Hypoxanthine; L-isoleucine; indole-3-acetate; myo-inositol; Isethionic acid; Isocaproate; Isovalerate, 3-Methylbutanoate; potassium; (R)-lactate; (S)-lactate; L-leucine; L-lysinium(1+); (S)-malate(2-); Maltose; Maltohexaose; maltotriose; D-Mannose; Melibiose; D-Methionine; L-methionine; L-methionyl-L-alanine; L-methionine-R-sulfoxide; L-Methionine Sulfoxide; magnesium; Mn2+; D-Mannitol; 3-(n-Morpholino)Propanesulfonic Acid; methanesulfonate; Sodium; Nicotinate; Ammonium; NMN; Nitrate; O2; octadecanoate (n-C18:0); Ornithine; Lead; L-phenylalanine; Protoheme; hydrogenphosphate; propionate; Diphosphate; L-proline; Putrescine; Pyridoxamine; Pyridoxal; Pyridoxine; Raffinose; D-ribose; Salicin; D-glucitol; D-serine; L-serine; sulfate; Spermidine; Succinate; Sucrose; sulfoacetate; Taurine; Thiamin; L-threonine; Trehalose; tetradecanoate (n-C14:0); L-tyrosine; uracil; L-valine; Xanthine; Zinc.

Genes: g.207245.CDS.1848, g.207245.CDS.2422, g.207245.CDS.1591, g.207245.CDS.2125, g.207245.CDS.1871, g.207245.CDS.142, g.207245.CDS.769, g.207245.CDS.39, g.207245.CDS.2613, g.207245.CDS.761, g.207245.CDS.2505, g.207245.CDS.2500, g.207245.CDS.1645, g.207245.CDS.2156, g.207245.CDS.584, g.207245.CDS.1166, g.207245.CDS.1287, g.207245.CDS.1239, g.207245.CDS.1323, g.207245.CDS.908, g.207245.CDS.780, g.207245.CDS.2721, g.207245.CDS.217, g.207245.CDS.614, g.207245.CDS.1154, g.207245.CDS.1349, g.207245.CDS.225, g.207245.CDS.660, g.207245.CDS.13, g.207245.CDS.990, g.207245.CDS.1311, g.207245.CDS.1701, g.207245.CDS.279, g.207245.CDS.0, g.207245.CDS.407, g.207245.CDS.827, g.207245.CDS.745, g.207245.CDS.349, g.207245.CDS.974, g.207245.CDS.652, g.207245.CDS.1064, g.207245.CDS.2011, g.207245.CDS.641, g.207245.CDS.1960, g.207245.CDS.3, g.207245.CDS.150, g.207245.CDS.849, g.207245.CDS.615, g.207245.CDS.1896, g.207245.CDS.426, g.207245.CDS.1231, g.207245.CDS.229, g.207245.CDS.1434, g.207245.CDS.2207, g.207245.CDS.71, g.207245.CDS.36, g.207245.CDS.775, g.207245.CDS.2716, g.207245.CDS.868, g.207245.CDS.423, g.207245.CDS.2339, g.207245.CDS.1791, g.207245.CDS.613, g.207245.CDS.1190, g.207245.CDS.266, g.207245.CDS.2533, g.207245.CDS.434, g.207245.CDS.119, g.207245.CDS.323, g.207245.CDS.2182, g.207245.CDS.772, g.207245.CDS.113, g.207245.CDS.1487, g.207245.CDS.782, g.207245.CDS.906, g.207245.CDS.77, g.207245.CDS.565, g.207245.CDS.484, g.207245.CDS.2265, g.207245.CDS.510, g.207245.CDS.911, g.207245.CDS.666, g.207245.CDS.628, g.207245.CDS.723, g.207245.CDS.752, g.207245.CDS.374, g.207245.CDS.236, g.207245.CDS.2429, g.207245.CDS.345, g.207245.CDS.573, g.207245.CDS.1105, g.207245.CDS.133, g.207245.CDS.2193, g.207245.CDS.318, g.207245.CDS.2738, g.207245.CDS.979, g.207245.CDS.227, g.207245.CDS.697, g.207245.CDS.2605, g.207245.CDS.957, g.207245.CDS.893, g.207245.CDS.432, g.207245.CDS.344, g.207245.CDS.2183, g.207245.CDS.60, g.207245.CDS.1861, g.207245.CDS.845, g.207245.CDS.555, g.207245.CDS.1845

Subsystem: Exchange/demand reaction